1807500.0 (lanl/friendlyNets): glycine biosynthesis II
Organism: Branchiibius sp. NY16-3462-2
3 reactions.
The model file names no subsystems; reactions are grouped by the subsystem or pathway that their identifiers have in BiGG, VMH, KEGG or MetaCyc, so a group may be only a fragment of its pathway.

1. RXN-8629, EC 1.8.1.4
   DIHYDROLIPOYL-GCVH + NAD => PROTEIN-LIPOYLLYSINE + NADH + H+  (cytosol)

2. glycine:H-protein-lipoyllysine oxidoreductase (decarboxylating, acceptor-amino-methylating), EC 1.4.4.2
   Glycine + H+ + PROTEIN-LIPOYLLYSINE => CO2 + AMINOMETHYLDIHYDROLIPOYL-GCVH  (cytosol)

3. [protein]-8-S-aminomethyldihydrolipoyllysine:tetrahydrofolate aminomethyltransferase (ammonia-forming), EC 2.1.2.10
   AMINOMETHYLDIHYDROLIPOYL-GCVH + Tetrahydrofolate => NH3 + 5-10-Methylenetetrahydrofolate + DIHYDROLIPOYL-GCVH  (cytosol)